A KEGG organism pathway
Organism: Pseudomonas sp. DTU12.3 (Prokaryotes > Bacteria > other Gammaproteobacteria > Pseudomonas)
Genes are placed on KEGG's reference pathway by orthology. The organism may not use every step.
Only part of this genome's gene assignments is listed here.

Reactions
- 2-Deoxy-5-keto-D-gluconic acid => 2-Deoxy-5-keto-D-gluconic acid 6-phosphate. 2-Deoxy-5-keto-D-gluconic acid + ATP <=> 2-Deoxy-5-keto-D-gluconic acid 6-phosphate + ADP (R05661, EC 2.7.1.92). Catalysed by 5-dehydro-2-deoxygluconokinase: iolC (C2E19_12665).
- 3-Oxopropanoate => Acetyl-CoA. 3-Oxopropanoate + CoA + NAD+ <=> Acetyl-CoA + CO2 + NADH + H+ (R00705, EC 1.2.1.18, 1.2.1.27). Catalysed by malonate-semialdehyde dehydrogenase (acetylating) / methylmalonate-semialdehyde dehydrogenase: mmsA (C2E19_04690), mmsA (C2E19_04760), mmsA (C2E19_12685).
- 3-Oxopropanoate => Acetyl-CoA. 3-Oxopropanoate + CoA + NADP+ <=> Acetyl-CoA + CO2 + NADPH + H+ (R00706, EC 1.2.1.18). Catalysed by malonate-semialdehyde dehydrogenase (acetylating) / methylmalonate-semialdehyde dehydrogenase: mmsA.

The pathway described above: Inositol phosphate metabolism - Pseudomonas sp. DTU12.3
KEGG pathway psdu00562
Class: Metabolism > Carbohydrate metabolism
